Porphyrin metabolism - Chitinophaga sp. XS-30
KEGG pathway chit00860
Organism: Chitinophaga sp. XS-30 (Prokaryotes > Bacteria > Bacteroidota > Chitinophaga)
Derived from the reference map by orthology, which does not show that the pathway is active here.
Class: Metabolism > Metabolism of cofactors and vitamins

[Heme biosynthesis, plants and bacteria, glutamate => heme (module M00121, complete in this genome)]
(1) L-Glutamate => L-Glutamyl-tRNA(Glu). tRNA(Glu) + L-Glutamate + ATP <=> L-Glutamyl-tRNA(Glu) + Diphosphate + AMP (R05578, EC 6.1.1.17). Catalysed by glutamyl-tRNA synthetase: FW415_00075, FW415_06285.
(2) L-Glutamyl-tRNA(Glu) => (S)-4-Amino-5-oxopentanoate. L-Glutamyl-tRNA(Glu) + NADPH + H+ <=> (S)-4-Amino-5-oxopentanoate + tRNA(Glu) + NADP+ (R04109, EC 1.2.1.70). Catalysed by glutamyl-tRNA reductase: hemA (FW415_11790).
(3) (S)-4-Amino-5-oxopentanoate => 5-Aminolevulinate. 5-Aminolevulinate <=> (S)-4-Amino-5-oxopentanoate (R02272, EC 5.4.3.8). Catalysed by glutamate-1-semialdehyde 2,1-aminomutase: hemL (FW415_11760).
(4) 5-Aminolevulinate => Porphobilinogen. 2 5-Aminolevulinate <=> Porphobilinogen + 2 H2O (R00036, EC 4.2.1.24). Catalysed by porphobilinogen synthase: hemB (FW415_11765).
(5) Porphobilinogen => Hydroxymethylbilane. 4 Porphobilinogen + H2O <=> Hydroxymethylbilane + 4 Ammonia (R00084, EC 2.5.1.61). Catalysed by hydroxymethylbilane synthase: hemC (FW415_11785).
(6) Hydroxymethylbilane => Uroporphyrinogen III. Hydroxymethylbilane <=> Uroporphyrinogen III + H2O (R03165, EC 4.2.1.75). Catalysed by uroporphyrinogen-III synthase: FW415_05275, FW415_11780.
(7) Uroporphyrinogen III => Coproporphyrinogen III. Uroporphyrinogen III <=> Coproporphyrinogen III + 4 CO2 (R03197, EC 4.1.1.37). Catalysed by uroporphyrinogen decarboxylase: hemE (FW415_11775).
(8) Coproporphyrinogen III => Protoporphyrinogen IX. Coproporphyrinogen III + Oxygen <=> Protoporphyrinogen IX + 2 CO2 + 2 H2O (R03220, EC 1.3.3.3). Catalysed by coproporphyrinogen III oxidase: hemF (FW415_11770). Alternatively: Coproporphyrinogen III + 2 S-Adenosyl-L-methionine <=> Protoporphyrinogen IX + 2 CO2 + 2 L-Methionine + 2 5'-Deoxyadenosine (R06895, EC 1.3.98.3). Catalysed by oxygen-independent coproporphyrinogen III oxidase: hemN (FW415_08980).
(9) Protoporphyrinogen IX => Protoporphyrin. Protoporphyrinogen IX + 3 Acceptor <=> Protoporphyrin + 3 Reduced acceptor (R12605, EC 1.3.99.-). Catalysed by protoporphyrinogen IX oxidase: FW415_04325.
(10) Protoporphyrin => Heme. Protoporphyrin + Fe2+ <=> Heme + 2 H+ (R00310, EC 4.98.1.1). Catalysed by protoporphyrin/coproporphyrin ferrochelatase: FW415_11795.

[Siroheme biosynthesis, glutamyl-tRNA => siroheme (module M00846, partly present)]
(1) L-Glutamyl-tRNA(Glu) => (S)-4-Amino-5-oxopentanoate. Reaction R04109 (hemA), as in step 2 of module M00121.
(2) (S)-4-Amino-5-oxopentanoate => 5-Aminolevulinate. Reaction R02272 (hemL), as in step 3 of module M00121.
(3) 5-Aminolevulinate => Porphobilinogen. Reaction R00036 (hemB), as in step 4 of module M00121.
(4) Porphobilinogen => Hydroxymethylbilane. Reaction R00084 (hemC), as in step 5 of module M00121.
(5) Hydroxymethylbilane => Uroporphyrinogen III. Reaction R03165 (FW415_05275, FW415_11780), as in step 6 of module M00121.
(6) Uroporphyrinogen III => Precorrin 2. 2 S-Adenosyl-L-methionine + Uroporphyrinogen III <=> 2 S-Adenosyl-L-homocysteine + Precorrin 2 (R03194, EC 2.1.1.107). Catalysed by uroporphyrin-III C-methyltransferase: cobA (FW415_08795), cobA (FW415_12155).
(7) Precorrin 2 => Sirohydrochlorin. Precorrin 2 + NAD+ <=> Sirohydrochlorin + NADH + H+ (R03947, EC 1.3.1.76). Catalysed by precorrin-2 dehydrogenase: FW415_08800.
(8) Sirohydrochlorin => Siroheme. Reaction R02864. No gene is listed for this step.

[Further reactions]
  Cob(II)yrinate a,c diamide => Adenosyl cobyrinate a,c diamide. 2 ATP + 2 Cob(II)yrinate a,c diamide + [Reduced NADPH---hemoprotein reductase] <=> 2 Triphosphate + 2 Adenosyl cobyrinate a,c diamide + [Oxidized NADPH---hemoprotein reductase] (R12184, EC 2.5.1.17). Catalysed by cob(I)alamin adenosyltransferase: FW415_08060.
  N1-(5-Phospho-alpha-D-ribosyl)-5,6-dimethylbenzimidazole => alpha-Ribazole. N1-(5-Phospho-alpha-D-ribosyl)-5,6-dimethylbenzimidazole + H2O <=> alpha-Ribazole + Orthophosphate (R04594, EC 3.1.3.73). Catalysed by alpha-ribazole phosphatase: cobC (FW415_02080).
  Coproporphyrin III => Fe-coproporphyrin III. Fe-coproporphyrin III + 2 H+ <=> Coproporphyrin III + Fe2+ (R11329, EC 4.99.1.9). Catalysed by protoporphyrin/coproporphyrin ferrochelatase: FW415_11795.
  Cob(I)yrinate a,c diamide => Adenosyl cobyrinate a,c diamide. Cob(I)yrinate a,c diamide + ATP <=> Adenosyl cobyrinate a,c diamide + Triphosphate (R05220, EC 2.5.1.17). Catalysed by cob(I)alamin adenosyltransferase: FW415_08060.
  Uroporphyrinogen I => Coproporphyrinogen I. Uroporphyrinogen I <=> Coproporphyrinogen I + 4 CO2 (R04972, EC 4.1.1.37). Catalysed by uroporphyrinogen decarboxylase: hemE.
  Protoporphyrin => Magnesium protoporphyrin. ATP + Protoporphyrin + Magnesium cation + H2O <=> ADP + Orthophosphate + Magnesium protoporphyrin + 2 H+ (R03877, EC 6.6.1.1). Catalysed by magnesium chelatase subunit I: FW415_15040.
  Heme => Heme O. Heme + H2O + trans,trans-Farnesyl diphosphate <=> Heme O + Diphosphate (R07411, EC 2.5.1.141). Catalysed by heme o synthase: cyoE (FW415_02965).
  Heme O => Heme A. Heme O + H2O + 2 Acceptor <=> Heme A + 2 Reduced acceptor (R07412, EC 1.17.99.9). Catalysed by heme a synthase: FW415_04645.
  Cob(I)alamin => Cobamide coenzyme. ATP + Cob(I)alamin <=> Triphosphate + Cobamide coenzyme (R01492, EC 2.5.1.17). Catalysed by cob(I)alamin adenosyltransferase: FW415_08060.
  Cobinamide => Adenosyl cobinamide. ATP + Cobinamide <=> Triphosphate + Adenosyl cobinamide (R07268, EC 2.5.1.17). Catalysed by cob(I)alamin adenosyltransferase: FW415_08060.

[Modules complete in this genome]
  Heme biosynthesis, plants and bacteria, glutamate => heme (M00121)
